Glycine, serine, alanine, and threonine metabolism in Acinetobacter baumannii OIFC074
Subsystem of AGORA2 Acinetobacter baumannii OIFC074, a genome-scale metabolic model of Acinetobacter baumannii OIFC074, version 2.01. It holds 21 reactions and 24 genes.

1. Aminoacetone:Oxygen Oxidoreductase (Deaminating) (Flavin-Containing) (AACTOOR), EC 1.4.3.21, 1.4.3.4, 1.4.3.6
   ammonioacetone + H2O + O2 => Hydrogen peroxide + methylglyoxal + Ammonium  (cytosol)
   Genes: ACIN5074_RS07455

2. aspartate kinase, irreversible (ASPKi)
   L-aspartate + ATP => 4-Phospho-L-aspartate + ADP  (cytosol)
   Genes: 903901.3.1520.peg

3. aspartate-semialdehyde dehydrogenase (ASAD), EC 1.2.1.11
   L-Aspartate 4-semialdehyde + NADP+ + phosphate <=> 4-Phospho-L-aspartate + H+ + NADPH  (cytosol)
   Genes: 903901.3.341_2.peg

4. choline dehydrogenase (CHOLD), EC 1.1.1.-, 1.1.1.1
   Choline + NAD+ => betaine aldehyde + H+ + NADH  (cytosol)
   Genes: ACIN5074_RS05175

5. betaine-aldehyde dehydrogenase (BETALDHx), EC 1.2.1.8
   betaine aldehyde + H2O + NAD+ => glycine betaine + 2 H+ + NADH  (cytosol)
   Genes: ACIN5074_RS05180

6. betaine-aldehyde dehydrogenase (BETALDHy), EC 1.2.1.8
   betaine aldehyde + H2O + NADP+ => glycine betaine + 2 H+ + NADPH  (cytosol)
   Genes: ACIN5074_RS05180

7. glycerate dehydrogenase (GLYD), EC 1.1.1.29
   H+ + 3-hydroxypyruvate + NADH <=> D-glycerate + NAD+  (cytosol)
   Genes: ACIN5074_RS06810

8. Glycerate dehydrogenase (NADP) (GLYDy), EC 1.1.1.79, 1.1.1.81
   H+ + 3-hydroxypyruvate + NADPH <=> D-glycerate + NADP+  (cytosol)
   Genes: ACIN5074_RS06810

9. homoserine dehydrogenase (NADH) (HSDx), EC 1.1.1.3
   L-homoserine + NAD+ <=> L-Aspartate 4-semialdehyde + H+ + NADH  (cytosol)
   Genes: 903901.3.1234.peg or 903901.3.3733.peg

10. homoserine dehydrogenase (NADPH) (HSDy), EC 1.1.1.3
   L-homoserine + NADP+ <=> L-Aspartate 4-semialdehyde + H+ + NADPH  (cytosol)
   Genes: 903901.3.1234.peg or 903901.3.3733.peg

11. homoserine kinase (HSK), EC 2.7.1.39
   ATP + L-homoserine => ADP + H+ + O-phosphonato-L-homoserine(2-)  (cytosol)
   Genes: 903901.3.923_6.peg

12. Threonine Synthase (THRS), EC 4.2.3.1
   H2O + O-phosphonato-L-homoserine(2-) => phosphate + L-threonine  (cytosol)
   Genes: 903901.3.3732.peg

13. L-Threonine Deaminase (THRD_L), EC 4.3.1.19
   L-threonine => 2-Oxobutanoate + Ammonium  (cytosol)
   Genes: 903901.3.1755_3.peg or 903901.3.3665_2.peg

14. 3-Phospho-D-glycerateNAD+ 2-oxidoreductase (PGCDr), EC 1.1.1.95
   3-Phospho-D-glycerate + NAD+ <=> 3-phosphonatooxypyruvate(3-) + H+ + NADH  (cytosol)
   Genes: ACIN5074_RS09800

15. Phosphoserine Transaminase (PSERT), EC 2.6.1.52
   3-phosphonatooxypyruvate(3-) + L-glutamate => 2-Oxoglutarate + O-Phospho-L-serine  (cytosol)
   Genes: 903901.3.3062_2.peg

16. Phosphoserine Phosphatase (L-Serine) (PSP_L), EC 3.1.3.3
   H2O + O-Phospho-L-serine => phosphate + L-serine  (cytosol)
   Genes: 903901.3.1633_4.peg or 903901.3.3149_4.peg or 903901.3.326_4.peg or 903901.3.3421_4.peg or 903901.3.3682_4.peg

17. Glycine Hydroxymethyltransferase, Reversible (GHMT2r), EC 2.1.2.1
   L-serine + 5,6,7,8-Tetrahydrofolate <=> Glycine + H2O + 5,10-Methylenetetrahydrofolate  (cytosol)
   Genes: 903901.3.439.peg

18. glycine-cleavage complex (GCCa), EC 1.4.4.2
   Glycine + H+ + Lipoylprotein => S-Aminomethyldihydrolipoylprotein + CO2  (cytosol)
   Genes: ACIN5074_RS17595

19. glycine cleavage complex (GCCb), EC 2.1.2.10
   S-Aminomethyldihydrolipoylprotein + 5,6,7,8-Tetrahydrofolate => Dihydrolipolprotein + 5,10-Methylenetetrahydrofolate + Ammonium  (cytosol)
   Genes: unknown gene and ACIN5074_RS17885

20. glycine-cleavage complex (GCCc), EC 1.8.1.4
   Dihydrolipolprotein + NAD+ => H+ + Lipoylprotein + NADH  (cytosol)
   Genes: ACIN5074_RS14180 or (ACIN5074_RS17595 and ACIN5074_RS17885) or (ACIN5074_RS17885 and unknown genes

21. d_Serine deaminase (SERD_D), EC 4.3.1.18
   D-serine => Ammonium + Pyruvate  (cytosol)
   Genes: ACIN5074_RS07740